One subsystem of SRR9206252.asm1 (Gibbons-Lab/2021_microbiome_course_data), a genome-scale metabolic model of an organism or community that the file does not name: 11 reactions and 6 genes.
The model file names no subsystems; reactions are grouped by the subsystem or pathway that their identifiers have in BiGG, VMH, KEGG or MetaCyc, so a group may be only a fragment of its pathway.

reaction | equation | compartment | EC | gene rule | PMID
3-Methyl-2-oxopentanoate:lipoamide oxidoreductase(decarboxylating and acceptor-2-methylpropanoylating) | (S)-3-Methyl-2-oxopentanoate + H+ + Lipoamide => S-(2-Methylbutanoyl)-dihydrolipoamide + CO2 | cytosol | 1.2.4.4 | k141_121_8 | -
S-2-methylbutanoyl-CoA enzyme N6-dihydrolipoyllysine | S-(2-Methylbutanoyl)-dihydrolipoamide + Coenzyme A <=> 2-Methylbutanoyl-CoA + Dihydrolipoamide | cytosol | - | k141_121_9 | -
2-methylpropanoyl-CoA enzyme N6-dihydrolipoyllysine | Dihydrolipoamide + Isobutyryl-CoA <=> S-(2-Methylpropanoyl)-dihydrolipoamide + Coenzyme A + H+ | cytosol | - | k141_121_9 | -
Alkaline phosphatase | Dihydroxyacetone phosphate + H2O => Dihydroxyacetone + Phosphate | cytosol | - | k141_119_47 | -
BKDA2 | 3-Methyl-2-oxobutanoate + Lipoamide => S-(2-Methylpropanoyl)-dihydrolipoamide + CO2 | cytosol | - | k141_121_8 | -
Glycerate kinase | ATP + (R)-Glycerate => 3-Phospho-D-glycerate + ADP + H+ | cytosol | - | k141_35_149 | -
Glycerophosphodiester phosphodiesterase (Glycerophosphocholine) | Sn-Glycero-3-phosphocholine + H2O => Choline + Glycerol 3-phosphate + H+ | extracellular space | - | k141_56_16 | -
Glycerophosphodiester phosphodiesterase (Glycerophosphoethanolamine) | Glycerophosphoglycerol + H2O => Glycerol 3-phosphate + Glycerol + H+ | extracellular space | - | k141_56_16 | -
Glycerophosphodiester phosphodiesterase (Glycerophosphoserine) | Glycerophosphoserine + H2O => Glycerol 3-phosphate + H+ + L-Serine | extracellular space | - | k141_56_16 | -
Glycerophosphodiester phosphodiesterase (Glycerophosphoglycerol) | Glycerophosphoglycerol [extracellular space] + H2O [cytosol] => Glycerol 3-phosphate [cytosol] + Glycerol [cytosol] + H+ [cytosol] | several | - | k141_56_16 | -
NAD diphosphatase, peroxisomal | H2O + Nicotinamide adenine dinucleotide <=> AMP + NMN + 2 H+ | cytosol | - | k141_53_4 | -

Genes: k141_121_8, k141_119_47, k141_121_9, k141_35_149, k141_56_16, k141_53_4

Subsystem: Lipid Metabolism